One subsystem of iAB965_mfa_version (AJBones/PhD-Models), a genome-scale metabolic model of an organism or community that the file does not name: 26 reactions and 13 genes.

reaction | equation | compartment | EC | gene rule | PMID
1-Deoxy-D-xylulose-5-phosphate isomeroreductase | 2-C-Methyl-D-erythritol 4-phosphate + Nicotinamide adenine dinucleotide phosphate ⇌ 1-deoxy-D-xylulose 5-phosphate + H+ + Nicotinamide adenine dinucleotide phosphate - reduced | cytoplasm | - | gp_Cbei___ONE____ONE____NINE____FIVE__ | -
1-Deoxy-D-xylulose-5-phosphate pyruvate-lyase (carboxylating) | Glyceraldehyde 3-phosphate + H+ + Pyruvate → CO2 + 1-deoxy-D-xylulose 5-phosphate | cytoplasm | 2.2.1.7 | gp_Cbei___ONE____SEVEN____ZERO____SIX__ | -
CTP: 2-C-Methyl-D-erythritol 4-phosphate cytidylyltransferase | 2-C-Methyl-D-erythritol 4-phosphate + CTP + H+ → 4-(Cytidine 5-diphospho)-2-C-methyl-D-erythritol + Diphosphate | cytoplasm | 2.7.7.60 | gp_Cbei___ZERO____ONE____TWO____NINE__ | -
ATP: 4-(Cytidine 5'-diphospho)-2-C-methyl-D-erythritol | 4-(Cytidine 5-diphospho)-2-C-methyl-D-erythritol + ATP → 2-Phospho-4-(cytidine 5-diphospho)-2-C-methyl-D-erythritol + ADP + H+ | cytoplasm | 2.7.1.148 | gp_Cbei___ZERO____THREE____NINE____FOUR__ | -
2-Phospho-4-(cytidine 5'-diphospho)-2-C-methyl-D-erythritol | 2-Phospho-4-(cytidine 5-diphospho)-2-C-methyl-D-erythritol → 2-C-Methyl-D-erythritol 2,4-cyclodiphosphate + CMP | cytoplasm | 4.6.1.12 | gp_Cbei___ZERO____TWO____NINE____SEVEN__ | -
4-hydroxy-3-methylbut-2-en-1-yl diphosphate synthase | 2-C-Methyl-D-erythritol 2,4-cyclodiphosphate + Reduced ferredoxin + H+ → Oxidized ferredoxin + 1-Hydroxy-2-methyl-2-butenyl 4-diphosphate + H2O | cytoplasm | - | gp_Cbei___ONE____ONE____NINE____SEVEN__ | -
4-hydroxy-3-methylbut-2-enyl diphosphate reductase | H+ + 1-Hydroxy-2-methyl-2-butenyl 4-diphosphate + Nicotinamide adenine dinucleotide phosphate - reduced → Dimethylallyl diphosphate + H2O + Nicotinamide adenine dinucleotide phosphate | cytoplasm | - | gp_Cbei___TWO____FIVE____FOUR____FIVE__ | -
Dimethylallyl-diphosphate:isopentenyl-diphosphate | Dimethylallyl diphosphate + Isopentenyl diphosphate → Geranyl diphosphate + Diphosphate | cytoplasm | 2.5.1.1 | gp_Cbei___ONE____SEVEN____ZERO____FIVE__ or gp_Cbei___TWO____NINE____SIX____NINE__ | -
Geranyl-diphosphate:isopentenyl-diphosphate geranyltrans-transferase | Geranyl diphosphate + Isopentenyl diphosphate → Farnesyl diphosphate + Diphosphate | cytoplasm | 2.5.1.10 | gp_Cbei___ONE____SEVEN____ZERO____FIVE__ or gp_Cbei___TWO____NINE____SIX____NINE__ | -
Isopentenyl diphosphate farnesyl transferase | Farnesyl diphosphate + Isopentenyl diphosphate → Diphosphate + trans,trans,cis-Geranylgeranyl diphosphate | cytoplasm | 2.5.1.- | gp_Cbei___ONE____ONE____NINE____TWO__ or gp_Cbei___ONE____TWO____EIGHT____TWO__ | -
undecaprenyl diphosphate synthase | Isopentenyl diphosphate + trans,trans,cis-Geranylgeranyl diphosphate → Diphosphate + N/A | cytoplasm | - | gp_Cbei___ONE____ONE____NINE____TWO__ | -
undecaprenyl diphosphate synthase | Isopentenyl diphosphate + N/A → N/A + Diphosphate | cytoplasm | - | gp_Cbei___ONE____ONE____NINE____TWO__ | -
undecaprenyl diphosphate synthase | N/A + Isopentenyl diphosphate → N/A + Diphosphate | cytoplasm | - | gp_Cbei___ONE____ONE____NINE____TWO__ | -
undecaprenyl diphosphate synthase | N/A + Isopentenyl diphosphate → N/A + Diphosphate | cytoplasm | - | gp_Cbei___ONE____ONE____NINE____TWO__ | -
undecaprenyl diphosphate synthase | Isopentenyl diphosphate + N/A → N/A + Diphosphate | cytoplasm | - | gp_Cbei___ONE____ONE____NINE____TWO__ | -
undecaprenyl diphosphate synthase | Isopentenyl diphosphate + N/A → N/A + Diphosphate | cytoplasm | - | gp_Cbei___ONE____ONE____NINE____TWO__ | -
undecaprenyl diphosphate synthase | N/A + Isopentenyl diphosphate → Diphosphate + Undecaprenyl diphosphate | cytoplasm | - | gp_Cbei___ONE____ONE____NINE____TWO__ or gp_Cbei___ONE____TWO____EIGHT____TWO__ | -
di-trans,poly-cis-Decaprenyl-diphosphate:isopentenyl-diphosphate | 7 Isopentenyl diphosphate + trans,trans,cis-Geranylgeranyl diphosphate → 7 Diphosphate + Undecaprenyl diphosphate | cytoplasm | - | gp_Cbei___ONE____ONE____NINE____TWO__ or gp_Cbei___ONE____TWO____EIGHT____TWO__ | -
Isopentenyl-diphosphate delta3-delta2-isomerase | Isopentenyl diphosphate ⇌ Dimethylallyl diphosphate | cytoplasm | 5.3.3.2 | gp_Cbei___THREE____ZERO____EIGHT____ONE__ | -
isopentenyl-diphosphate:NAD+ oxidoreductase | H+ + 1-Hydroxy-2-methyl-2-butenyl 4-diphosphate + Nicotinamide adenine dinucleotide - reduced → Dimethylallyl diphosphate + H2O + Nicotinamide adenine dinucleotide | cytoplasm | 1.17.1.2 | gp_Cbei___TWO____FIVE____FOUR____FIVE__ | -
4-hydroxy-3-methylbut-2-enyl diphosphate reductase | H+ + 1-Hydroxy-2-methyl-2-butenyl 4-diphosphate + Nicotinamide adenine dinucleotide phosphate - reduced → H2O + Isopentenyl diphosphate + Nicotinamide adenine dinucleotide phosphate | cytoplasm | - | gp_Cbei___TWO____FIVE____FOUR____FIVE__ | -
all-trans-hexaprenyl-diphosphate synthas | Geranylgeranyl diphosphate + Isopentenyl diphosphate → all-trans-Pentaprenyl diphosphate + Diphosphate | cytoplasm | - | gp_Cbei___TWO____FOUR____FIVE____FIVE__ | -
all-trans-hexaprenyl-diphosphate synthase | all-trans-Pentaprenyl diphosphate + Isopentenyl diphosphate → all-trans-Hexaprenyl diphosphate + Diphosphate | cytoplasm | - | gp_Cbei___TWO____FOUR____FIVE____FIVE__ | -
all-trans-heptaprenyl-diphosphate synthase | all-trans-Hexaprenyl diphosphate + Isopentenyl diphosphate → all-trans-Heptaprenyl diphosphate + Diphosphate | cytoplasm | 2.5.1.- | gp_Cbei___TWO____FOUR____FIVE____FIVE__ | -
isopentenyl-diphosphate:NAD+ oxidoreductase | H+ + 1-Hydroxy-2-methyl-2-butenyl 4-diphosphate + Nicotinamide adenine dinucleotide - reduced → H2O + Isopentenyl diphosphate + Nicotinamide adenine dinucleotide | cytoplasm | 1.17.1.2 | gp_Cbei___TWO____FIVE____FOUR____FIVE__ | -
(E)-4-hydroxy-3-methylbut-2-en-1-yl-diphosphate:protein-disulfide | 2-C-Methyl-D-erythritol 2,4-cyclodiphosphate + Protein dithiol → H+ + 1-Hydroxy-2-methyl-2-butenyl 4-diphosphate + H2O + Protein disulfide | cytoplasm | - | gp_Cbei___ONE____ONE____NINE____SEVEN__ | -

Genes: gp_Cbei___ZERO____THREE____NINE____FOUR__, gp_Cbei___ONE____ONE____NINE____TWO__, gp_Cbei___ONE____TWO____EIGHT____TWO__, gp_Cbei___TWO____FIVE____FOUR____FIVE__, gp_Cbei___ONE____SEVEN____ZERO____FIVE__, gp_Cbei___TWO____NINE____SIX____NINE__, gp_Cbei___ONE____ONE____NINE____FIVE__, gp_Cbei___ONE____SEVEN____ZERO____SIX__, gp_Cbei___TWO____FOUR____FIVE____FIVE__, gp_Cbei___THREE____ZERO____EIGHT____ONE__, gp_Cbei___ONE____ONE____NINE____SEVEN__, gp_Cbei___ZERO____TWO____NINE____SEVEN__, gp_Cbei___ZERO____ONE____TWO____NINE__

Subsystem: Terpenoid backbone biosynthesis